Pathway: Biosynthesis of nucleotide sugars - Chelonus insularis
KEGG pathway cins01250
Organism: Chelonus insularis (Eukaryotes > Animals > Insects > Hymenoptera)
Derived from the reference map by orthology, which does not show that the pathway is active here.
Class: Pathway map

## UDP-GlcNAc biosynthesis, eukaryotes, Fru-6P => UDP-GlcNAc (module M00892, complete in this genome)
1) D-Fructose 6-phosphate => D-Glucosamine 6-phosphate. L-Glutamine + D-Fructose 6-phosphate <=> L-Glutamate + D-Glucosamine 6-phosphate (R00768, EC 2.6.1.16). Catalysed by glutamine---fructose-6-phosphate transaminase (isomerizing): 118066694.
2) D-Glucosamine 6-phosphate => N-Acetyl-D-glucosamine 6-phosphate. Acetyl-CoA + D-Glucosamine 6-phosphate <=> CoA + N-Acetyl-D-glucosamine 6-phosphate (R02058, EC 2.3.1.4). Catalysed by glucosamine-phosphate N-acetyltransferase: Gnpnat (118068242).
3) N-Acetyl-D-glucosamine 6-phosphate <=> N-Acetyl-alpha-D-glucosamine 1-phosphate (R08193, EC 5.4.2.3). Catalysed by phosphoacetylglucosamine mutase: nst (118071966).
4) N-Acetyl-alpha-D-glucosamine 1-phosphate => UDP-N-acetyl-alpha-D-glucosamine. UTP + N-Acetyl-alpha-D-glucosamine 1-phosphate <=> Diphosphate + UDP-N-acetyl-alpha-D-glucosamine (R00416, EC 2.7.7.23). Catalysed by UDP-N-acetylglucosamine/UDP-N-acetylgalactosamine diphosphorylase: mmy (118064970).

## UDP-Glc biosynthesis, Glc => UDP-Glc (module M00549, complete in this genome)
1) alpha-D-Glucose => alpha-D-Glucose 6-phosphate. ATP + alpha-D-Glucose <=> ADP + alpha-D-Glucose 6-phosphate (R01786, EC 2.7.1.1). Catalysed by hexokinase: 118066421, Hex-A (118074897).
2) alpha-D-Glucose 6-phosphate => D-Glucose 1-phosphate. D-Glucose 1-phosphate <=> alpha-D-Glucose 6-phosphate (R00959, EC 5.4.2.2). Catalysed by phosphoglucomutase: Pgm1 (118071736); phosphoglucomutase / phosphopentomutase: Pgm2a (118070046).
3) D-Glucose 1-phosphate => UDP-glucose. UTP + D-Glucose 1-phosphate <=> Diphosphate + UDP-glucose (R00289, EC 2.7.7.9). Catalysed by UTP--glucose-1-phosphate uridylyltransferase: UGP (118074031).

## GDP-Man biosynthesis, Man => GDP-Man (module M01015, complete in this genome)
1) D-Mannose => D-Mannose 6-phosphate. ATP + D-Mannose <=> ADP + D-Mannose 6-phosphate (R01326, EC 2.7.1.1). Catalysed by hexokinase: 118066421, Hex-A.
2) D-Mannose 6-phosphate <=> D-Mannose 1-phosphate (R01818, EC 5.4.2.8). Catalysed by phosphomannomutase: Pmm2 (118064742).
3) D-Mannose 1-phosphate => GDP-mannose. GTP + D-Mannose 1-phosphate <=> Diphosphate + GDP-mannose (R00885, EC 2.7.7.13). Catalysed by mannose-1-phosphate guanylyltransferase: Gmppb (118069967), Gmppa (118071466).

## UDP-Gal biosynthesis, Gal => UDP-Gal (module M00554, complete in this genome)
1) alpha-D-Galactose => alpha-D-Galactose 1-phosphate. ATP + alpha-D-Galactose <=> ADP + alpha-D-Galactose 1-phosphate (R01092, EC 2.7.1.6). Catalysed by galactokinase: 118067718.
2) alpha-D-Galactose 1-phosphate => UDP-alpha-D-galactose. UDP-glucose + alpha-D-Galactose 1-phosphate <=> D-Glucose 1-phosphate + UDP-alpha-D-galactose (R00955, EC 2.7.7.12). Catalysed by UDPglucose--hexose-1-phosphate uridylyltransferase: Galt (118070221).

## GDP-L-Fuc biosynthesis, GDP-Man => GDP-L-Fuc (module M01016, complete in this genome)
1) GDP-mannose => GDP-4-dehydro-6-deoxy-D-mannose. GDP-mannose <=> GDP-4-dehydro-6-deoxy-D-mannose + H2O (R00888, EC 4.2.1.47). Catalysed by GDPmannose 4,6-dehydratase: Gmd (118068374).
2) GDP-4-dehydro-6-deoxy-D-mannose => GDP-L-fucose. GDP-L-fucose + NADP+ <=> GDP-4-dehydro-6-deoxy-D-mannose + NADPH + H+ (R05692, EC 1.1.1.271). Catalysed by GDP-L-fucose synthase: Gmer (118069001).

## UDP-Xyl/L-Ara biosynthesis, UDP-Glc => UDP-Xyl => UDP-L-Ala (module M00997, partly present)
1) UDP-glucose => UDP-glucuronate. UDP-glucose + H2O + 2 NAD+ <=> UDP-glucuronate + 2 NADH + 2 H+ (R00286, EC 1.1.1.22). Catalysed by UDPglucose 6-dehydrogenase: sgl (118065422).
2) UDP-glucuronate => UDP-D-xylose. UDP-glucuronate <=> UDP-D-xylose + CO2 (R01384, EC 4.1.1.35). Catalysed by UDP-glucuronate decarboxylase: Uxs (118072096).
3) UDP-D-xylose <=> UDP-L-arabinose. Reaction R01473. No gene is listed for this step.

## Further reactions
* N-Acetylneuraminate 9-phosphate => N-Acetylneuraminate. N-Acetylneuraminate 9-phosphate + H2O <=> N-Acetylneuraminate + Orthophosphate (R01805, EC 3.1.3.29). Catalysed by N-acylneuraminate-9-phosphatase: 118065342.
* D-Fructose 6-phosphate <=> D-Mannose 6-phosphate. D-Mannose 6-phosphate <=> D-Fructose 6-phosphate (R00772, EC 5.3.1.8). Catalysed by mannose-6-phosphate isomerase: Mpi (118064537).
* N-Acetyl-alpha-D-galactosamine 1-phosphate => UDP-N-acetyl-D-galactosamine. UTP + N-Acetyl-alpha-D-galactosamine 1-phosphate <=> Diphosphate + UDP-N-acetyl-D-galactosamine (R10183, EC 2.7.7.83). Catalysed by UDP-N-acetylglucosamine/UDP-N-acetylgalactosamine diphosphorylase: mmy.
* myo-Inositol => D-Glucuronate. myo-Inositol + Oxygen <=> D-Glucuronate + H2O (R01184, EC 1.13.99.1). Catalysed by inositol oxygenase: Miox (118064930).
* N-Acetyl-D-glucosamine => N-Acetyl-D-glucosamine 6-phosphate. ATP + N-Acetyl-D-glucosamine <=> ADP + N-Acetyl-D-glucosamine 6-phosphate (R01201, EC 2.7.1.59). Catalysed by N-acetylglucosamine kinase: Nagk (118073502).
* UDP-glucose <=> UDP-alpha-D-galactose (R00291, EC 5.1.3.2). Catalysed by UDP-glucose 4-epimerase: Gale (118073171), 118073293.
* alpha-D-Glucose 6-phosphate <=> D-Fructose 6-phosphate (R13199, EC 5.3.1.9). Catalysed by glucose-6-phosphate isomerase: Pgi (118069189).
* D-Fructose => D-Fructose 6-phosphate. ATP + D-Fructose <=> ADP + D-Fructose 6-phosphate (R00760, EC 2.7.1.1). Catalysed by hexokinase: 118066421, Hex-A.
* D-Glucosamine => D-Glucosamine 6-phosphate. ATP + D-Glucosamine <=> ADP + D-Glucosamine 6-phosphate (R01961, EC 2.7.1.1). Catalysed by hexokinase: 118066421, Hex-A.
* N-Acetyl-D-galactosamine => N-Acetyl-alpha-D-galactosamine 1-phosphate. N-Acetyl-D-galactosamine + ATP <=> N-Acetyl-alpha-D-galactosamine 1-phosphate + ADP (R08967, EC 2.7.1.157). Catalysed by N-acetylgalactosamine kinase: Galk (118074236).

## Modules complete in this genome
* UDP-Glc biosynthesis, Glc => UDP-Glc (M00549)
* UDP-Gal biosynthesis, Gal => UDP-Gal (M00554)
* UDP-GlcNAc biosynthesis, eukaryotes, Fru-6P => UDP-GlcNAc (M00892)
* GDP-L-Fuc biosynthesis, GDP-Man => GDP-L-Fuc (M01016)
* UDP-GlcNAc biosynthesis, GlcNAc => UDP-GlcNAc (M01003)
* GDP-Man biosynthesis, Man => GDP-Man (M01015)
* GDP-Man biosynthesis, Fru-6P => GDP-Man (M01000)
